Vitamin B2 metabolism in an organism or community that the file does not name
Subsystem of Leaf41 (apachecolab/GEM-Generation-Pipeline), a genome-scale metabolic model of an organism or community that the file does not name. It holds 17 reactions and 8 genes.

1. 3,4-Dihydroxy-2-butanone-4-phosphate synthase (DB4PS), EC 4.1.99.12
   D-Ribulose 5-phosphate -> 3,4-dihydroxy-2-butanone 4-phosphate + Formate  (cytosol)
   Genes: WP_056851522.1

2. Riboflavin synthase (RBFSa), EC 2.5.1.78, 2.5.1.9
   4-(1-D-Ribitylamino)-5-aminouracil + 3,4-dihydroxy-2-butanone 4-phosphate -> 6,7-Dimethyl-8-(1-D-ribityl)lumazine + 2 H_2O + Phosphate  (cytosol)
   Genes: WP_056851730.1 or WP_056851953.1

3. Riboflavin synthase (RBFSb), EC 2.5.1.9
   2 6,7-Dimethyl-8-(1-D-ribityl)lumazine -> 4-(1-D-Ribitylamino)-5-aminouracil + Riboflavin  (cytosol)
   Genes: WP_056851730.1 or WP_056851953.1

4. Riboflavin kinase (RBFK), EC 2.7.1.26
   ATP + Riboflavin -> ADP + FMN C17H19N4O9P + H+  (cytosol)
   Genes: WP_056851535.1

5. FMN adenylyltransferase (FMNAT), EC 2.7.7.2
   ATP + FMN C17H19N4O9P + H+ -> FAD + Diphosphate  (cytosol)
   Genes: WP_056851535.1

6. FMN adenylyltransferase (FMNAT_1)
   ATP + FMN C17H19N4O9P + H+ -> FAD + Diphosphate  (cytosol)
   Genes: WP_056851535.1

7. FMN reductase (FMNRx2), EC 1.5.1.-, 1.5.1.38, 1.5.1.39
   FMN C17H19N4O9P + H+ + NADPH -> Reduced FMN + NADP+  (cytosol)
   Genes: WP_056848687.1

8. Riboflavin kinase (RBFK_1)
   ATP + Riboflavin -> ADP + FMN C17H19N4O9P + H+  (cytosol)
   Genes: WP_056851535.1

9. Diaminohydroxyphosphoribosylaminopyrimidine deaminase (DHPPDA)
   2 5 Diamino 6 hydroxy 4 5 phosphoribosylamino pyrimidine + H_2O + H+ -> 5-Amino-6-(5'-phosphoribosylamino)uracil + Ammonium  (cytosol)
   Genes: WP_235527282.1

10. 5-amino-6-(5-phosphoribosylamino)uracil reductase (APRAUR), EC 1.1.1.193
   5-Amino-6-(5'-phosphoribosylamino)uracil + H+ + NADPH -> 5-Amino-6-(5'-phosphoribitylamino)uracil + NADP+  (cytosol)
   Genes: WP_235527282.1

11. Pyrimidine phosphatase (PMDPHT), EC 3.1.3.-, 3.1.3.104
   5-Amino-6-(5'-phosphoribitylamino)uracil + H_2O -> 4-(1-D-Ribitylamino)-5-aminouracil + Phosphate  (cytosol)
   Genes: WP_056849729.1 or WP_056851953.1

12. Diaminohydroxyphosphoribosylaminopryrimidine deaminase (25drapp) (DHPPDA2), EC 3.5.4.26
   2,5-Diamino-6-(ribosylamino)-4-(3H)-pyrimidinone 5'-phosphate + H_2O + H+ -> 5-Amino-6-(5'-phosphoribosylamino)uracil + Ammonium  (cytosol)
   Genes: WP_235527282.1

13. GTP cyclohydrolase II (GTPCII)
   GTP + 3 H_2O -> 2 5 Diamino 6 hydroxy 4 5 phosphoribosylamino pyrimidine + Formate + 2 H+ + Diphosphate  (cytosol)
   Genes: WP_056851522.1

14. GTP cyclohydrolase II (25drapp) (GTPCII2), EC 3.5.4.25
   GTP + 3 H_2O -> 2,5-Diamino-6-(ribosylamino)-4-(3H)-pyrimidinone 5'-phosphate + Formate + 2 H+ + Diphosphate  (cytosol)
   Genes: WP_056851522.1

15. GDP diphosphokinase (GDPDPK), EC 2.7.6.5
   ATP + GDP -> AMP + H+ + Guanosine 3',5'-bis(diphosphate)  (cytosol)
   Genes: WP_056851414.1

16. GTP diphosphokinase (GTPDPK), EC 2.7.6.5
   ATP + GTP -> AMP + Guanosine 3'-diphosphate 5'-triphosphate + H+  (cytosol)
   Genes: WP_056851414.1

17. ATP:GTP 3'-diphosphotransferase (GTPDPK_1), EC 2.7.6.5
   ATP + GTP -> AMP + Guanosine 3'-diphosphate 5'-triphosphate + H+  (cytosol)
   Genes: WP_056851414.1

Genes: WP_235527282.1, WP_056851522.1, WP_056851535.1, WP_056848687.1, WP_056851414.1, WP_056849729.1, WP_056851953.1, WP_056851730.1